Path2Models BMID000000141666: Fluorobenzoate degradation
Organism: Acetobacter pasteurianus IFO 3283-01-42C
2 reactions and 1 gene.
The model assigns no subsystems; reactions are grouped by the KEGG pathway of their KEGG reaction, so a group may be only a fragment of its pathway. Arrows are two-way because the pipeline did not curate directions.

reaction | equation | compartment | EC | gene rule | PMID
MNXR60665_i: 4-fluoromuconolactone lactonohydrolase | H2O + 4-Fluoromuconolactone <-> 2 H(+) + maleylacetate + fluoride | intracellular | 3.1.1.45 | APA42C_17850 | -
MNXR60664_i: 5-fluoromuconolactone lactonohydrolase | H2O + 5-Fluoromuconolactone <-> 2 H(+) + maleylacetate + fluoride | intracellular | 3.1.1.45 | APA42C_17850 | -